Path2Models BMID000000142308: D-Alanine metabolism
Organism: Streptococcus pneumoniae serotype 14 (strain INV200)
3 reactions and 4 genes.
The model assigns no subsystems; reactions are grouped by the KEGG pathway of their KEGG reaction, so a group may be only a fragment of its pathway. Arrows are two-way because the pipeline did not curate directions.

- H(+) + D-alanyl-D-alanine + ADP + phosphate <-> 2 D-alanine zwitterion + ATP in the intracellular. D-alanine:D-alanine ligase (ADP-forming) (EC 6.3.2.4), encoded by SPNINV200_14940.
- D-alanine zwitterion <-> L-alanine zwitterion in the intracellular. alanine racemase (EC 5.1.1.1), encoded by SPNINV200_15190.
- H(+) + diphosphate(3-) + AMP + O-D-alanyl-poly(ribitol phosphate) <-> D-alanine zwitterion + poly(ribitol phosphate) + ATP in the intracellular. D-Alanine:poly(ribitol phosphate) ligase (AMP-forming) (EC 6.1.1.13), encoded by SPNINV200_19850 or SPNINV200_19870.